De Novo Triacylglycerol Biosynthesis TG(18:1(9Z)/20:3(8Z,11Z,14Z)/20:3(8Z,11Z,14Z)) (SMP0086174, PW087193)

Organism: Caenorhabditis elegans
Category: Metabolic

Summary
A triglyceride (TG, triacylglycerol, TAG, or triacylglyceride) is an ester derived from glycerol and three fatty acids. Triglycerides are the main constituents of body fat in humans and other animals, as well as vegetable fat (Wikipedia). De novo biosynthesis of triglycerides is also known as the phosphatidic acid pathway. All membrane-localized enzymes are coloured dark green in the image. First, dihydroxyacetone phosphate (or glycerone phosphate) from glycolysis is used by the cytoplasmic enzyme glycerol-3-phosphate dehydrogenase [NAD(+)] to synthesize sn-glycerol 3-phosphate. Second, the mitochondrial outer membrane enzyme glycerol-3-phosphate acyltransferase esterifies an acyl-group to the sn-1 position of sn-glycerol 3-phosphate to form 1-acyl-sn-glycerol 3-phosphate (lysophosphatidic acid or LPA). The next three steps are localized to the endoplasmic reticulum membrane. The enzyme 1-acyl-sn-glycerol-3-phosphate acyltransferase converts LPA into phosphatidic acid (1,2-diacyl-sn-glycerol 3-phosphate) by esterifying an acyl-group to the sn-2 position of the glycerol backbone. Next, phosphatidate phosphatase catalyzes the conversion of phosphatidic acid into diacylglycerol. Last, the enzyme diacylglycerol O-acyltransferase synthesizes triacylglycerol from diacylglycerol and a fatty acyl-CoA.

Proteins
Probable glycerol-3-phosphate dehydrogenase 2 (gpdh-2, P34517); O-acyltransferase (mboa-2, Q9NCE1); LiPIN (Mammalian lipodystrophy associated) homolog (lpin-1, Q9XXT5); Putative 1-acyl-sn-glycerol-3-phosphate acyltransferase acl-1 (acl-1, Q93841); Probable glycerol-3-phosphate acyltransferase, mitochondrial (acl-6, Q22949)

Metabolites
Coenzyme A; DG(18:1(9Z)/20:3(8Z,11Z,14Z)/0:0); Dihomo-gamma-Linolenoyl-CoA; Dihydroxyacetone phosphate; Glycerol 3-phosphate; Hydrogen Ion; LPA(18:1(9Z)/0:0); NAD; NADH; Oleoyl-CoA; PA(18:1(9Z)/20:3(8Z,11Z,14Z)); Phosphate; TG(18:1(9Z)/20:3(8Z,11Z,14Z)/20:3(8Z,11Z,14Z)); Water

Reactions
1. NADH + Dihydroxyacetone phosphate + Hydrogen Ion => NAD + Glycerol 3-phosphate; catalyst: Glycerol-3-phosphate dehydrogenase [NAD(+)], cytoplasmic (gpdh-2)
2. Oleoyl-CoA + Glycerol 3-phosphate => Coenzyme A + LPA(18:1(9Z)/0:0); catalyst: Probable glycerol-3-phosphate acyltransferase, mitochondrial (acl-6)
3. Transport: LPA(18:1(9Z)/0:0) [Mitochondrial Outer Membrane] => LPA(18:1(9Z)/0:0) [Endoplasmic Reticulum Membrane]
4. LPA(18:1(9Z)/0:0) + Dihomo-gamma-Linolenoyl-CoA => Coenzyme A + PA(18:1(9Z)/20:3(8Z,11Z,14Z)); catalyst: Putative 1-acyl-sn-glycerol-3-phosphate acyltransferase acl-1 (acl-1)
5. Water + PA(18:1(9Z)/20:3(8Z,11Z,14Z)) => DG(18:1(9Z)/20:3(8Z,11Z,14Z)/0:0) + Phosphate; catalyst: LiPIN (Mammalian lipodystrophy associated) homolog (lpin-1)
6. DG(18:1(9Z)/20:3(8Z,11Z,14Z)/0:0) + Dihomo-gamma-Linolenoyl-CoA => Coenzyme A + TG(18:1(9Z)/20:3(8Z,11Z,14Z)/20:3(8Z,11Z,14Z)); catalyst: O-acyltransferase (mboa-2)

Linked pathways
Glycolysis via Dihydroxyacetone phosphate